Gut microbiome atlas model msp_0938: Phosphonate and phosphinate metabolism
Organism: [Firmicutes] bacterium CAG:536 (metagenomic species pangenome msp_0938)
3 reactions.
The model file names no subsystems; reactions are grouped by the subsystem or pathway that their identifiers have in BiGG, VMH, KEGG or MetaCyc, so a group may be only a fragment of its pathway.

- H2O + Phosphonoacetaldehyde → Phosphate + Acetaldehyde in the cytosol. 2-Phosphonoacetaldehyde phosphonohydrolase (EC 3.11.1.1), no gene assigned.
- CTP + H+ + 2-Trimethylaminoethylphosphonate ⇌ PPi + CMP-2-trimethylaminoethylphosphonate in the cytosol. CTP:choline-phosphate cytidylyltransferase (EC 2.7.7.15), no gene assigned.
- Acetyl-CoA + Demethylphosphinothricin ⇌ CoA + N-Adpt in the cytosol. acetyl-CoA:demethylphosphinothricin N-acetyltransferase (EC 2.3.1.-, 2.3.1.183), no gene assigned.